One subsystem of Photorhabdus_luminescens_subsp._laumondii_TTO1_SEED_model (yw595/SEED), a genome-scale metabolic model of Photorhabdus laumondii subsp. laumondii TTO1: 3 reactions and 3 genes.

reaction | equation | compartment | EC | gene rule | PMID
Xylitol:NAD+ 2-oxidoreductase (D-xylulose-forming) | NAD + Xylitol <=> NADH + H+ + D-Lyxulose | cytosol | 1.1.1.9 | peg.1851 | -
ATP:D-xylulose 5-phosphotransferase | ATP + D-Lyxulose <=> ADP + D-Xylulose5-phosphate | cytosol | 2.7.1.17 | peg.1850 | -
ATP:D-ribulose 5-phosphotransferase | ATP + D-Ribulose <=> ADP + D-Ribulose5-phosphate | cytosol | 2.7.1.16 | peg.3571 | -

Subsystem: Ribitol, Xylitol, Arabitol, Mannitol and Sorbitol utilization